Glycolysis / Gluconeogenesis in Campylobacter fetus subsp fetus RC11
Subsystem of EMBL GEMs Campylobacter fetus subsp fetus RC11, a genome-scale metabolic model of Campylobacter fetus subsp fetus RC11. It holds 10 reactions and 12 genes.
The model file names no subsystems; reactions are grouped by the subsystem or pathway that their identifiers have in BiGG, VMH, KEGG or MetaCyc, so a group may be only a fragment of its pathway.

1. Enolase (ENO), EC 4.2.1.11
   D-Glycerate 2-phosphate <=> H2O + Phosphoenolpyruvate  (cytosol)
   Genes: WP_075531195.1

2. Pyruvate kinase (PYK), EC 2.7.1.40
   ADP + H+ + Phosphoenolpyruvate => ATP + Pyruvate  (cytosol)
   Genes: WP_075495077.1 or WP_075531924.1

3. Fructose-bisphosphate aldolase (FBA), EC 4.1.2.13
   D-Fructose 1,6-bisphosphate <=> Dihydroxyacetone phosphate + Glyceraldehyde 3-phosphate  (cytosol)
   Genes: WP_075493325.1

4. Triose-phosphate isomerase (TPI), EC 5.3.1.1
   Dihydroxyacetone phosphate <=> Glyceraldehyde 3-phosphate  (cytosol)
   Genes: WP_075494538.1

5. Glyceraldehyde-3-phosphate dehydrogenase (GAPD), EC 1.2.1.59
   Glyceraldehyde 3-phosphate + NAD+ + Phosphate <=> 3-Phospho-D-glyceroyl phosphate + H+ + NADH  (cytosol)
   Genes: WP_075494540.1

6. Glyceraldehyde-3-phosphate dehydrogenase (NAD(P)+) (phosphorylating) (GAPDi_nadp), EC 1.2.1.59
   3-Phospho-D-glyceroyl phosphate + H+ + NADPH => Glyceraldehyde 3-phosphate + NADP+ + Phosphate  (cytosol)
   Genes: WP_075494540.1

7. Phosphoglycerate kinase (PGK), EC 2.7.2.3
   3-Phospho-D-glycerate + ATP <=> 3-Phospho-D-glyceroyl phosphate + ADP  (cytosol)
   Genes: WP_075494539.1

8. Fructose-bisphosphatase (FBP), EC 3.1.3.11
   D-Fructose 1,6-bisphosphate + H2O => D-Fructose 6-phosphate + Phosphate  (cytosol)
   Genes: WP_075531939.1

9. Glucose-6-phosphate isomerase (PGI), EC 5.3.1.9
   D-Glucose 6-phosphate <=> D-Fructose 6-phosphate  (cytosol)
   Genes: WP_075531764.1

10. Phosphoglycerate mutase (PGM), EC 5.4.2.12
   D-Glycerate 2-phosphate <=> 3-Phospho-D-glycerate  (cytosol)
   Genes: WP_075494647.1 or WP_075531437.1 or WP_075531446.1

Genes: WP_075531195.1, WP_075493325.1, WP_075531939.1, WP_075494540.1, WP_075531764.1, WP_075494539.1, WP_075494647.1, WP_075531437.1, WP_075531446.1, WP_075495077.1, WP_075531924.1, WP_075494538.1